1689.18 (emmamglass/PATHGENN): Galactose metabolism
Organism: Bifidobacterium dentium
16 reactions and 33 genes.
The model file names no subsystems; reactions are grouped by the subsystem or pathway that their identifiers have in BiGG, VMH, KEGG or MetaCyc, so a group may be only a fragment of its pathway.
Gene identifiers with a prefix, such as tsc:TSC_c19250, appear to be sequence matches in KEGG and can belong to other species.

1. Lactose galactohydrolase (rxn35560_c), EC 3.2.1.108
   beta-Lactose + H2O <=> beta D-Galactose + ALPHA-D-GLUCOSE  (cytosol)
   Genes: tsc:TSC_c19250 or lrs:PX52LOC_03356 or bde:BDP_2211 or bde:BDP_0222 or grc:GI584_08315 or bdn:BBDE_1563 or bcel:BcellWH2_03602 or fls:GLV81_10835 or alus:STSP2_02529

2. Sucrose Alpha-Glucohydrolase (rxn33488_c), EC 3.2.1.10, 3.2.1.20, 3.2.1.26
   H2O + Sucrose <=> D-Fructose + ALPHA-D-GLUCOSE  (cytosol)
   Genes: bde:BDP_1603 or gsr:GS3922_12440 or bde:BDP_2221 or bde:BDP_2200 or bde:BDP_2202 or ane:AN27039_2097 or bdn:BBDE_2039 or kpj:N559_3834 or bde:BDP_0624 or bde:BDP_0111 or cagg:HYG79_14180 or fjo:Fjoh_4430 or gwc:GWCH70_0704

3. Stachyose Fructohydrolase (rxn33560_c), EC 3.2.1.26
   Stachyose + H2O <=> Manninotriose + D-Fructose  (cytosol)
   Genes: bde:BDP_1603 or bdn:BBDE_2039 or kpj:N559_3834

4. Raffinose Fructohydrolase (rxn31954_c), EC 3.2.1.26
   Melitose + H2O <=> Melibiose + D-Fructose  (cytosol)
   Genes: bde:BDP_1603 or bdn:BBDE_2039 or kpj:N559_3834

5. Melibiose Galactohydrolase (rxn15139_c), EC 3.2.1.22
   H2O + Melibiose <=> alpha-D-Galactose + ALPHA-D-GLUCOSE  (cytosol)
   Genes: bdn:BBDE_0215 or bde:BDP_0134 or bde:BDP_0487 or bdn:BBDE_1968 or bde:BDP_2102 or bde:BDP_2229

6. R06070 (rxn38342_c), EC 3.2.1.-, 3.2.1.22
   H2O + Melitose <=> Sucrose + alpha-D-Galactose  (cytosol)
   Genes: bdn:BBDE_0215 or bde:BDP_0134 or bde:BDP_0487 or bdn:BBDE_1968 or bde:BDP_2102 or bde:BDP_2229

7. R03634 (rxn38341_c), EC 3.2.1.22
   H2O + Stachyose <=> Melitose + alpha-D-Galactose  (cytosol)
   Genes: bdn:BBDE_0215 or bde:BDP_0134 or bde:BDP_0487 or bdn:BBDE_1968 or bde:BDP_2102 or bde:BDP_2229

8. Manninotriose Galactohydrolase (rxn34778_c), EC 3.2.1.22
   H2O + Manninotriose <=> Galactose + Melibiose  (cytosol)
   Genes: bdn:BBDE_0215 or bde:BDP_0134 or bde:BDP_0487 or bdn:BBDE_1968 or bde:BDP_2102 or bde:BDP_2229

9. Galactosylglycerol Galactohydrolase (rxn34772_c), EC 3.2.1.22
   Galactosylglycerol + H2O <=> Glycerol + Galactose  (cytosol)
   Genes: bdn:BBDE_0215 or bde:BDP_0134 or bde:BDP_0487 or bdn:BBDE_1968 or bde:BDP_2102 or bde:BDP_2229

10. Melibiitol Galactohydrolase (rxn34777_c), EC 3.2.1.22
   Melibiitol + H2O <=> Sorbitol + Galactose  (cytosol)
   Genes: bdn:BBDE_0215 or bde:BDP_0134 or bde:BDP_0487 or bdn:BBDE_1968 or bde:BDP_2102 or bde:BDP_2229

11. Epimelibiose Galactohydrolase (rxn34769_c), EC 3.2.1.22
   Epimelibiose + H2O <=> D-Mannose + Galactose  (cytosol)
   Genes: bdn:BBDE_0215 or bde:BDP_0134 or bde:BDP_0487 or bdn:BBDE_1968 or bde:BDP_2102 or bde:BDP_2229

12. 3-O-Alpha-D-Galactosyl-1D-Myo-Inositol Galactohydrolase (rxn34779_c), EC 3.2.1.22
   Galactinol + H2O <=> Galactose + L-Inositol  (cytosol)
   Genes: bdn:BBDE_0215 or bde:BDP_0134 or bde:BDP_0487 or bdn:BBDE_1968 or bde:BDP_2102 or bde:BDP_2229

13. ATP:D-galactose 1-phosphotransferase (rxn34770_c), EC 2.7.1.6
   ATP + Galactose <=> D-Galactose 1-phosphate + ADP + H+  (cytosol)
   Genes: bde:BDP_1794

14. UDPglucose:alpha-D-galactose-1-phosphate uridylyltransferase (rxn00701_c), EC 2.7.7.12
   UDP-glucose + D-Galactose 1-phosphate <=> UDP-galactose + Glucose-1-phosphate  (cytosol)
   Genes: bde:BDP_1795

15. UDP-D-galactopyranose furanomutase (rxn00358_c), EC 5.4.99.9
   UDP-galactose <=> UDP-D-galacto-1,4-furanose  (cytosol)
   Genes: lacy:A4V08_23345 or bde:BDP_0246

16. 4-epimerase (rxn38829_c), EC 5.1.3.2
   UDP-glucose <=> UDP-galactose  (cytosol)
   Genes: bde:BDP_0531

Genes: tsc:TSC_c19250, lrs:PX52LOC_03356, bde:BDP_2211, bde:BDP_0222, grc:GI584_08315, bdn:BBDE_1563, bcel:BcellWH2_03602, fls:GLV81_10835, alus:STSP2_02529, bde:BDP_1603, bdn:BBDE_2039, kpj:N559_3834, gsr:GS3922_12440, bde:BDP_2221, bde:BDP_2200, bde:BDP_2202, ane:AN27039_2097, bde:BDP_0624, bde:BDP_0111, cagg:HYG79_14180, fjo:Fjoh_4430, gwc:GWCH70_0704, bdn:BBDE_0215, bde:BDP_0134, bde:BDP_0487, bdn:BBDE_1968, bde:BDP_2102, bde:BDP_2229, lacy:A4V08_23345, bde:BDP_0246, bde:BDP_1794, bde:BDP_0531, bde:BDP_1795